One subsystem of Path2Models BMID000000140968, a genome-scale metabolic model of Escherichia coli (strain 55989 / EAEC): 16 reactions and 28 genes.
The model assigns no subsystems; reactions are grouped by the KEGG pathway of their KEGG reaction, so a group may be only a fragment of its pathway. Arrows are two-way because the pipeline did not curate directions.

1. O3-acetyl-L-serine:hydrogen-sulfide 2-amino-2-carboxyethyltransferase, EC 2.5.1.47, 2.5.1.49, 2.5.1.65, 4.2.99.8
   acetate + L-cysteine zwitterion <=> O-acetyl-L-serine zwitterion + hydrogen sulfide  (intracellular)
   Genes: EC55989_2704 or EC55989_2710 or MetaCyc_GJOM_2758_MONOMER or MetaCyc_GJOM_2764_MONOMER

2. acetyl-CoA:L-serine O-acetyltransferase, EC 2.3.1.30
   CoA + O-acetyl-L-serine zwitterion <=> acetyl-CoA(4-) + L-serine  (intracellular)
   Genes: EC55989_4074 or MetaCyc_GJOM_2161_MONOMER or MetaCyc_GJOM_4143_MONOMER

3. O4-succinyl-L-homoserine:hydrogen sulfide S-(3-amino-3-carboxypropyl)transferase, EC 2.5.1.-, 2.5.1.48, 4.2.99.9
   O-succinyl-L-homoserinate(1-) + hydrogen sulfide <=> homocysteine zwitterion + succinate(2-)  (intracellular)
   Genes: EC55989_4421

4. Taurine, 2-oxoglutarate:O2 oxidoreductase (sulfite-forming), EC 1.14.11.17
   CO(2) + ammonioacetaldehyde + succinate(2-) + HSO(3)(-) <=> 2-oxoglutarate + taurine + dioxygen  (intracellular)
   Genes: EC55989_0375 or MetaCyc_GJOM_380_MONOMER

5. alkanesulfonate, reduced-FMN:oxygen oxidoreductase, EC 1.14.14.5
   2 H(+) + H2O + aldehyde + flavin mononucleotide + HSO(3)(-) <=> FMNH2 + dioxygen + an alkanesulfonate  (intracellular)
   Genes: MetaCyc_GJOM_1001_MONOMER

6. hydrogen-sulfide:NADP+ oxidoreductase, EC 1.8.1.2, 1.8.2.2
   3 H2O + 3 NADP(+) + hydrogen sulfide <=> 3 H(+) + 3 NADPH + HSO(3)(-)  (intracellular)
   Genes: EC55989_3037 or EC55989_3038 or MetaCyc_GJOM_3101_MONOMER or MetaCyc_GJOM_3100_MONOMER

7. adenosine 3',5'-bisphosphate,sulfite:oxidized-thioredoxin oxidoreductase (3'-phosphoadenosine-5'-phosphosulfate -forming), EC 1.8.4.8
   H(+) + thioredoxin disulfide + adenosine 3',5'-bisphosphate + HSO(3)(-) <=> thioredoxin + 3'-phosphoadenosine-5'-phosphosulfate  (intracellular)
   Genes: EC55989_3036 or MetaCyc_GJOM_3101_MONOMER or MetaCyc_GJOM_3099_MONOMER

8. ATP:adenylylsulfate 3'-phosphotransferase, EC 2.7.1.25
   H(+) + 3'-phosphoadenosine-5'-phosphosulfate + ADP <=> adenosine 5'-phosphosulfate + ATP  (intracellular)
   Genes: EC55989_3023 or EC55989_4774 or MetaCyc_GJOM_3086_MONOMER

9. ATP:sulfate adenylyltransferase, EC 2.7.7.4
   H(+) + ATP + sulfate <=> diphosphate(3-) + adenosine 5'-phosphosulfate  (intracellular)
   Genes: EC55989_3024 or EC55989_3025 or MetaCyc_GJOM_3087_MONOMER or MetaCyc_GJOM_3088_MONOMER

10. 3'-Phospho-5'-adenylyl sulfate 3'-phosphohydrolase, EC 3.1.3.7
   H2O + 3'-phosphoadenosine-5'-phosphosulfate <=> adenosine 5'-phosphosulfate + phosphate  (intracellular)
   Genes: EC55989_4774 or EC55989_3023

11. ADP:sulfate adenylyltransferase, EC 2.7.7.5
   H(+) + sulfate + ADP <=> adenosine 5'-phosphosulfate + phosphate  (intracellular)
   Genes: EC55989_3024 or EC55989_3025

12. Adenylylsulfate sulfohydrolase, EC 3.6.2.1
   H2O + adenosine 5'-phosphosulfate <=> 2 H(+) + AMP + sulfate  (intracellular)
   Genes: EC55989_3024 or EC55989_3025

13. Hydrogen-sulfide:ferredoxin oxidoreductase, EC 1.8.7.1
   8 H(+) + 3 reduced ferredoxin + HSO(3)(-) <=> 3 oxidized ferredoxin + 3 H2O + hydrogen sulfide  (intracellular)
   Genes: EC55989_3037 or EC55989_3038 or MetaCyc_GJOM_3101_MONOMER

14. hydrogen-sulfide:acceptor oxidoreductase, EC 1.8.99.1
   3 H2O + hydrogen sulfide + an oxidized electron acceptor <=> 6 H(+) + AH2 + HSO(3)(-)  (intracellular)
   Genes: EC55989_3037 or EC55989_3038 or MetaCyc_GJOM_3101_MONOMER

15. thiosulfate:cyanide sulfurtranserase, EC 2.8.1.1
   H(+) + hydrogen cyanide + trioxidosulfanidosulfate(1-) <=> H(+) + isothiocyanic acid + HSO(3)(-)  (intracellular)
   Genes: MetaCyc_GJOM_1962_MONOMER or MetaCyc_GJOM_1502_MONOMER or MetaCyc_GJOM_3905_MONOMER

16. Succinyl-CoA:L-homoserine O-succinyltransferase, EC 2.3.1.46
   CoA + O-succinyl-L-homoserinate(1-) <=> L-homoserine zwitterion + succinyl-CoA(5-)  (intracellular)
   Genes: EC55989_4498

Genes: EC55989_3024, EC55989_3025, MetaCyc_GJOM_3087_MONOMER, MetaCyc_GJOM_3088_MONOMER, EC55989_3023, EC55989_4774, MetaCyc_GJOM_3086_MONOMER, EC55989_4421, EC55989_2704, EC55989_2710, MetaCyc_GJOM_2758_MONOMER, MetaCyc_GJOM_2764_MONOMER, EC55989_4074, MetaCyc_GJOM_2161_MONOMER, MetaCyc_GJOM_4143_MONOMER, EC55989_4498, EC55989_0375, MetaCyc_GJOM_380_MONOMER, EC55989_3036, MetaCyc_GJOM_3101_MONOMER, MetaCyc_GJOM_3099_MONOMER, EC55989_3037, EC55989_3038, MetaCyc_GJOM_3100_MONOMER, MetaCyc_GJOM_1962_MONOMER, MetaCyc_GJOM_1502_MONOMER, MetaCyc_GJOM_3905_MONOMER, MetaCyc_GJOM_1001_MONOMER

Subsystem: Sulfur metabolism